39486.0 (lanl/friendlyNets): Transport
Organism: Dorea formicigenerans
125 reactions and 95 genes.
The model file names no subsystems; reactions are grouped by the subsystem or pathway that their identifiers have in BiGG, VMH, KEGG or MetaCyc, so a group may be only a fragment of its pathway.

- H+ [extracellular space] + Fumarate [extracellular space] <-> Fumarate [cytosol] + H+ [cytosol]. Transport of dicarboxylates, extracellular (EC 2.A.56.-.-), encoded by WP_227087323.1.
- Galactose [extracellular space] + H2O [cytosol] + ATP [cytosol] -> Galactose [cytosol] + ADP [cytosol] + Phosphate [cytosol] + H+ [cytosol]. D-galactose transport via ABC system, encoded by NQ560_RS12425 or NQ560_RS12455 or NQ560_RS12450 or NQ560_RS12445.
- Succinate [extracellular space] + H+ [extracellular space] <-> Succinate [cytosol] + H+ [cytosol]. Transport of succinate, extracellular (EC 2.A.56.-.-), encoded by WP_227087323.1.
- Pb [cytosol] + H2O [cytosol] + ATP [cytosol] -> Pb [extracellular space] + ADP [cytosol] + Phosphate [cytosol] + H+ [cytosol]. Lead (Pb+2) ABC transporter, encoded by NQ560_RS08320 or NQ560_RS02495 or NQ560_RS11525 or NQ560_RS11535.
- ARSENOBETAINE [extracellular space] + H+ [extracellular space] <-> ARSENOBETAINE [cytosol] + H+ [cytosol]. arsenobetaine transport in via proton symport, encoded by NQ560_RS09785.
- L-alanylglycine [extracellular space] + H2O [cytosol] + ATP [cytosol] -> L-alanylglycine [cytosol] + ADP [cytosol] + Phosphate [cytosol] + H+ [cytosol]. oligopeptide-transporting ATPase (EC 3.6.3.23, 3.A.1.5.-), encoded by NQ560_RS05220.
- ala-L-Thr-L [extracellular space] + H2O [cytosol] + ATP [cytosol] -> ala-L-Thr-L [cytosol] + ADP [cytosol] + Phosphate [cytosol] + H+ [cytosol]. Dipeptide transport via ABC system (ala-thr) (EC 3.A.1.5.-), encoded by NQ560_RS05220.
- ala-L-glu-L [extracellular space] + H2O [cytosol] + ATP [cytosol] -> ala-L-glu-L [cytosol] + ADP [cytosol] + Phosphate [cytosol] + H+ [cytosol]. Dipeptide transport via ABC system (ala-glu) (EC 3.A.1.5.-), encoded by NQ560_RS05220.
- Salicin [extracellular space] + Phosphoenolpyruvate [cytosol] <-> Salicin-6P [cytosol] + Pyruvate [cytosol]. salicin transport via PEP:Pyr PTS, encoded by ptsP or ptsP.
- GLUM [extracellular space] + Phosphoenolpyruvate [cytosol] <-> D-Glucosamine phosphate [cytosol] + Pyruvate [cytosol]. D-glucosamine transport via PEP:Pyr PTS, encoded by ptsP or ptsP.
- D-Fructose [extracellular space] + Phosphoenolpyruvate [cytosol] <-> D-fructose-1-phosphate [cytosol] + Pyruvate [cytosol]. D-fructose transport via PEP:Pyr PTS, encoded by NQ560_RS09875 or NQ560_RS09875 or ptsP or ptsP or NQ560_RS09875.
- D-Mannitol [extracellular space] + Phosphoenolpyruvate [cytosol] <-> D-mannitol-1-phosphate [cytosol] + Pyruvate [cytosol]. mannitol transport via PEP:Pyr PTS, encoded by ptsP or ptsP.
- Maltose [extracellular space] + Phosphoenolpyruvate [cytosol] <-> maltose-6-phosphate [cytosol] + Pyruvate [cytosol]. maltose transport via PEP:Pyr PTS, encoded by ptsP or ptsP.
- Sucrose [extracellular space] + Phosphoenolpyruvate [cytosol] <-> 6-Phosphosucrose [cytosol] + Pyruvate [cytosol]. sucrose transport via PEP:Pyr PTS, encoded by ptsP or ptsP.
- Dulcose [extracellular space] + Phosphoenolpyruvate [cytosol] <-> Galactitol 1-phosphate [cytosol] + Pyruvate [cytosol]. Galactitol transport via PEP:Pyr PTS, encoded by ptsP or ptsP.
- N-Acetyl-D-glucosamine [extracellular space] + Phosphoenolpyruvate [cytosol] <-> Pyruvate [cytosol] + N-Acetyl-D-glucosamine 6-phosphate [cytosol]. N-Acetyl-D-glucosamine transport via PEP:Pyr PTS, encoded by ptsP or ptsP.
- Ursin [extracellular space] + Phosphoenolpyruvate [cytosol] <-> Arbutin-6P [cytosol] + Pyruvate [cytosol]. arbutin transport via PEP:Pyr PTS, encoded by ptsP or ptsP.
- Sorbitol [extracellular space] + Phosphoenolpyruvate [cytosol] <-> Sorbitol 6-phosphate [cytosol] + Pyruvate [cytosol]. D-sorbitol transport via PEP:Pyr PTS (periplasm), encoded by ptsP or ptsP.
- D-Mannose [extracellular space] + Phosphoenolpyruvate [cytosol] <-> D-mannose-6-phosphate [cytosol] + Pyruvate [cytosol]. D-mannose transport via PEP:Pyr PTS, encoded by NQ560_RS10990 or ptsP or ptsP.
- D-Glucose [extracellular space] + Phosphoenolpyruvate [cytosol] <-> Pyruvate [cytosol] + D-glucose-6-phosphate [cytosol]. D-glucose transport via PEP:Pyr PTS, encoded by NQ560_RS09870 or NQ560_RS00840 or ptsP or ptsP.
- TRHL [extracellular space] + Phosphoenolpyruvate [cytosol] <-> Pyruvate [cytosol] + Trehalose 6-phosphate [cytosol]. trehalose transport via PEP:Pyr PTS, encoded by ptsP or ptsP.
- L-Proline [extracellular space] + Na+ [extracellular space] <-> L-Proline [cytosol] + Na+ [cytosol]. Na+/Proline-L symporter, encoded by NQ560_RS07200 or putP.
- Cd2+ [cytosol] + H2O [cytosol] + ATP [cytosol] -> Cd2+ [extracellular space] + ADP [cytosol] + Phosphate [cytosol] + H+ [cytosol]. Cadmium-translocating P-type ATPase (EC 3.6.3.3, 3.6.3.46, 3.A.3.-.-), encoded by NQ560_RS08320 or NQ560_RS02495 or NQ560_RS11525 or NQ560_RS11535.
- Cbl [extracellular space] + H2O [cytosol] + ATP [cytosol] -> Cbl [cytosol] + ADP [cytosol] + Phosphate [cytosol] + H+ [cytosol]. Cob(1)alamin transport via ABC system (periplasm) (EC 3.6.3.33), encoded by NQ560_RS10560 or NQ560_RS10570 or NQ560_RS10565.
- Glycerol-3-phosphate [extracellular space] + H2O [cytosol] + ATP [cytosol] -> ADP [cytosol] + Phosphate [cytosol] + H+ [cytosol] + Glycerol-3-phosphate [cytosol]. ATP phosphohydrolase (glycerol-3-phosphate-importing) (EC 3.6.3.20, 7.6.2.j), encoded by NQ560_RS08605.
- L-Glutamate [extracellular space] + Na+ [extracellular space] <-> L-Glutamate [cytosol] + Na+ [cytosol]. Na+/glutamate symport, encoded by NQ560_RS11730 or NQ560_RS10625.
- L-Glutamate [extracellular space] + H+ [extracellular space] <-> L-Glutamate [cytosol] + H+ [cytosol]. GLUt2, encoded by NQ560_RS11730 or NQ560_RS10625.
- Ca2+ [cytosol] + H+ [extracellular space] <-> Ca2+ [extracellular space] + H+ [cytosol]. calcium transport in/out via proton antiporter (EC 2.A.19.-.-), encoded by NQ560_RS04655.
- L-Leucine [extracellular space] + H2O [cytosol] + ATP [cytosol] -> L-Leucine [cytosol] + ADP [cytosol] + Phosphate [cytosol] + H+ [cytosol]. nonpolar-amino-acid-transporting ATPase (EC 3.6.3.22), encoded by NQ560_RS03430 or NQ560_RS03425 or NQ560_RS03445 or NQ560_RS03435 or NQ560_RS03440.
- H+ [extracellular space] + L-Leucine [extracellular space] <-> H+ [cytosol] + L-Leucine [cytosol]. Branched chain amino acid:H+ symporter (Leucine), encoded by NQ560_RS04725.
- chromate [cytosol] + H+ [extracellular space] <-> chromate [extracellular space] + H+ [cytosol]. chromate transport out via proton antiport (EC 2.A.51.-.-), encoded by NQ560_RS08745.
- Cys-Gly [extracellular space] + H2O [cytosol] + ATP [cytosol] -> Cys-Gly [cytosol] + ADP [cytosol] + Phosphate [cytosol] + H+ [cytosol]. oligopeptide-transporting ATPase (EC 3.6.3.23, 3.A.1.5.-), encoded by NQ560_RS05220.
- Ni2+ [extracellular space] + H2O [cytosol] + ATP [cytosol] -> Ni2+ [cytosol] + ADP [cytosol] + Phosphate [cytosol] + H+ [cytosol]. nickel transport via ABC system (EC 3.6.3.24, 7.2.2.i), encoded by NQ560_RS08370 or NQ560_RS08365 or NQ560_RS08375 or NQ560_RS13210 or NQ560_RS08380 or NQ560_RS13215.
- hexanesulfonate [extracellular space] + H2O [cytosol] + ATP [cytosol] -> hexanesulfonate [cytosol] + ADP [cytosol] + Phosphate [cytosol] + H+ [cytosol]. hexanesulfonate transport via ABC system, encoded by saoX.
- K+ [extracellular space] + H+ [extracellular space] <-> K+ [cytosol] + H+ [cytosol]. potassium irreversible transport via proton symporter (EC 2.A.37.-.-), encoded by NQ560_RS10420 or trkA.
- Nicotinamide ribonucleotide [extracellular space] <-> Nicotinamide ribonucleotide [cytosol]. NMN permease (periplasm), encoded by pnuC.
- Gly-Met [extracellular space] + H2O [cytosol] + ATP [cytosol] -> Gly-Met [cytosol] + ADP [cytosol] + Phosphate [cytosol] + H+ [cytosol]. oligopeptide-transporting ATPase (EC 3.6.3.23, 3.A.1.5.-), encoded by NQ560_RS05220.
- Phosphate [extracellular space] + H2O [cytosol] + ATP [cytosol] -> ADP [cytosol] + 2 Phosphate [cytosol] + H+ [cytosol]. phosphate-transporting ATPase (EC 3.6.3.27, 3.A.1.7.-, 7.3.2.1), encoded by NQ560_RS15380 or NQ560_RS12935 or NQ560_RS05015 or NQ560_RS15110 or NQ560_RS04260 or pstA or NQ560_RS01545 or pstC or pstC or NQ560_RS01555 or NQ560_RS06805 or NQ560_RS02075 or NQ560_RS01540 or pstB.
- L-Histidine [extracellular space] + H2O [cytosol] + ATP [cytosol] -> L-Histidine [cytosol] + ADP [cytosol] + Phosphate [cytosol] + H+ [cytosol]. ATP phosphohydrolase (polar-amino-acid-importing) (EC 3.6.3.21), encoded by NQ560_RS09170.
- ala-L-asp-L [extracellular space] + H2O [cytosol] + ATP [cytosol] -> ala-L-asp-L [cytosol] + ADP [cytosol] + Phosphate [cytosol] + H+ [cytosol]. oligopeptide-transporting ATPase (EC 3.6.3.23, 3.A.1.5.-), encoded by NQ560_RS05220.
- L-Isoleucine [extracellular space] + H+ [extracellular space] <-> H+ [cytosol] + L-Isoleucine [cytosol]. Branched chain amino acid:H+ symporter (Isoleucine), encoded by NQ560_RS04725.
- ethanesulfonate [extracellular space] + H2O [cytosol] + ATP [cytosol] -> ethanesulfonate [cytosol] + ADP [cytosol] + Phosphate [cytosol] + H+ [cytosol]. ethanesulfonate transport via ABC system, encoded by saoX.
- Taurine [extracellular space] + H2O [cytosol] + ATP [cytosol] -> Taurine [cytosol] + ADP [cytosol] + Phosphate [cytosol] + H+ [cytosol]. ATP phosphohydrolase (taurine-importing) (EC 3.6.3.36, 3.A.1.17.-), encoded by saoX.
- Gly-Phe [extracellular space] + H2O [cytosol] + ATP [cytosol] -> ADP [cytosol] + Phosphate [cytosol] + H+ [cytosol] + Gly-Phe [cytosol]. Gly-Phe ABC transporters (EC 3.A.1.5.-), encoded by NQ560_RS05220.
- Spermidine [extracellular space] + H2O [cytosol] + ATP [cytosol] -> Spermidine [cytosol] + ADP [cytosol] + Phosphate [cytosol] + H+ [cytosol]. spermidine transport via ABC system (EC 3.6.3.31), encoded by NQ560_RS08980 or NQ560_RS08990 or NQ560_RS08985 or NQ560_RS08990.
- Carnitine [extracellular space] + H+ [extracellular space] <-> Carnitine [cytosol] + H+ [cytosol]. L-carnitine outward transport (H+ antiport), encoded by NQ560_RS05685.
- Xylose [extracellular space] + H+ [extracellular space] <-> Xylose [cytosol] + H+ [cytosol]. D-xylose transport in via proton symport, encoded by NQ560_RS05405.
- L-Aspartate [extracellular space] + H+ [extracellular space] <-> L-Aspartate [cytosol] + H+ [cytosol]. Aspartate-H+ symport, encoded by NQ560_RS11730 or NQ560_RS10625.
- L-Alanine [extracellular space] + H+ [extracellular space] <-> L-Alanine [cytosol] + H+ [cytosol]. L-alanine transport in via proton symport, encoded by NQ560_RS15465.
- L-Alanine [extracellular space] + Na+ [extracellular space] <-> L-Alanine [cytosol] + Na+ [cytosol]. Alanine-Sodium symporter, encoded by NQ560_RS15465.
- Gly-Cys [extracellular space] + H2O [cytosol] + ATP [cytosol] -> ADP [cytosol] + Phosphate [cytosol] + H+ [cytosol] + Gly-Cys [cytosol]. Gly-Cys ABC transporters (EC 3.A.1.5.-), encoded by NQ560_RS05220 or NQ560_RS00090 or NQ560_RS13205 or NQ560_RS00095 or NQ560_RS13200.
- L-Lysine [extracellular space] + H2O [cytosol] + ATP [cytosol] -> L-Lysine [cytosol] + ADP [cytosol] + Phosphate [cytosol] + H+ [cytosol]. ATP phosphohydrolase (polar-amino-acid-importing) (EC 3.6.3.21), encoded by NQ560_RS09170.
- Putrescine [extracellular space] + H2O [cytosol] + ATP [cytosol] -> Putrescine [cytosol] + ADP [cytosol] + Phosphate [cytosol] + H+ [cytosol]. putrescine transport via ABC system (EC 3.6.3.31), encoded by NQ560_RS08980 or NQ560_RS08990 or NQ560_RS08985 or NQ560_RS08990.
- XAN [extracellular space] + H+ [extracellular space] <-> H+ [cytosol] + XAN [cytosol]. Xanthine ion-coupled transport (EC 2.A.40.-.-), encoded by NQ560_RS07030 or NQ560_RS05295.
- Gly-Gln [extracellular space] + H2O [cytosol] + ATP [cytosol] -> ADP [cytosol] + Phosphate [cytosol] + H+ [cytosol] + Gly-Gln [cytosol]. oligopeptide-transporting ATPase (EC 3.6.3.23, 3.A.1.5.-), encoded by NQ560_RS05220.
- Allantoin [extracellular space] + H+ [extracellular space] <-> H+ [cytosol] + Allantoin [cytosol]. allantoin transport in via proton symport, encoded by NQ560_RS10865.
- Riboflavin [extracellular space] + H+ [extracellular space] <-> H+ [cytosol] + Riboflavin [cytosol]. riboflavin transport in via proton symport, encoded by NQ560_RS03420.
- L-Cysteine [extracellular space] + H2O [cytosol] + ATP [cytosol] -> ADP [cytosol] + Phosphate [cytosol] + H+ [cytosol] + L-Cysteine [cytosol]. ATP phosphohydrolase (polar-amino-acid-importing) (EC 3.6.3.21), encoded by NQ560_RS11215.
- D-Alanine [extracellular space] + H+ [extracellular space] <-> H+ [cytosol] + D-Alanine [cytosol]. D-alanine transport via proton symport (EC 2.A.3.1.-), encoded by NQ560_RS15465.
- Cytosine [extracellular space] + H+ [extracellular space] <-> Cytosine [cytosol] + H+ [cytosol]. cytosine transport in via proton symport, encoded by NQ560_RS10865.
- Glycine [extracellular space] + Na+ [extracellular space] <-> Glycine [cytosol] + Na+ [cytosol]. glycine transport in via sodium symport (periplasm), encoded by NQ560_RS09155 or NQ560_RS09150.
- Thiamin [extracellular space] + H+ [extracellular space] <-> Thiamin [cytosol] + H+ [cytosol]. Thiamine transporter, encoded by NQ560_RS10865.
- Fe2+ [cytosol] <-> Fe2+ [extracellular space]. iron (II) transport via diffusion (extracellular to periplasm), encoded by feoB or feoB.
- H2O [cytosol] + ATP [cytosol] + Maltose [extracellular space] -> ADP [cytosol] + Phosphate [cytosol] + H+ [cytosol] + Maltose [cytosol]. Maltose-ABC transport (EC 3.6.3.18, 3.6.3.19, 3.A.1.1.-), encoded by NQ560_RS04490 or NQ560_RS14345 or NQ560_RS07730 or NQ560_RS11785 or NQ560_RS07725 or NQ560_RS14340 or NQ560_RS11780 or NQ560_RS04495.
- L-Lactate [extracellular space] + H+ [extracellular space] <-> H+ [cytosol] + L-Lactate [cytosol]. L-lactate reversible transport via proton symport, encoded by NQ560_RS10835 or NQ560_RS03850.
- Isethionate [extracellular space] + H2O [cytosol] + ATP [cytosol] -> Isethionate [cytosol] + ADP [cytosol] + Phosphate [cytosol] + H+ [cytosol]. Isethionate transport via ABC system, encoded by saoX.
- butanesulfonate [extracellular space] + H2O [cytosol] + ATP [cytosol] -> butanesulfonate [cytosol] + ADP [cytosol] + Phosphate [cytosol] + H+ [cytosol]. butanesulfonate transport via ABC system, encoded by saoX.
- Formate [extracellular space] + H+ [extracellular space] <-> Formate [cytosol] + H+ [cytosol]. formate transport in via proton symport, encoded by NQ560_RS01945.
- Gly-Tyr [extracellular space] + H2O [cytosol] + ATP [cytosol] -> ADP [cytosol] + Phosphate [cytosol] + H+ [cytosol] + Gly-Tyr [cytosol]. Gly-Try ABC transporters (EC 3.A.1.5.-), encoded by NQ560_RS05220.
- H+ [cytosol] + Na+ [extracellular space] <-> H+ [extracellular space] + Na+ [cytosol]. Proton sodium antiport, encoded by NQ560_RS10935 or NQ560_RS04655 or NQ560_RS10935.
- Co2+ [extracellular space] + H2O [cytosol] + ATP [cytosol] -> ADP [cytosol] + Phosphate [cytosol] + H+ [cytosol] + Co2+ [cytosol]. Cobalt-ABC transport, encoded by NQ560_RS13155.
- BET [extracellular space] + H+ [extracellular space] <-> BET [cytosol] + H+ [cytosol]. Glycine betaine transport via proton symport, reversible (EC 2.A.1.6.-), encoded by NQ560_RS09785 or NQ560_RS05685.
- Nitrate [cytosol] + 2 H+ [cytosol] + Ubiquinol-8 [cytosol] -> Nitrite [cytosol] + H2O [cytosol] + 2 H+ [extracellular space] + Ubiquinone-8 [cytosol]. Nitrate reductase (Ubiquinol-8) (periplasm) (EC 1.7.99.4), encoded by NQ560_RS13235.
- Cytochrome-C-red [cytosol] + 3 H+ [extracellular space] + Nitrate [cytosol] <-> Cytochrome-C-ox [cytosol] + H2O [cytosol] + Nitrite [cytosol]. Nitrate reductase cytochrome-c type (2 protons translocated), encoded by NQ560_RS13235.
- Hg2+ [cytosol] + H2O [cytosol] + ATP [cytosol] -> Hg2+ [extracellular space] + ADP [cytosol] + Phosphate [cytosol] + H+ [cytosol]. Mercury (Hg+2) ABC transporter (periplasm), encoded by NQ560_RS08320 or NQ560_RS02495 or NQ560_RS11525 or NQ560_RS11535.
- Ala-Leu [extracellular space] + H2O [cytosol] + ATP [cytosol] -> ADP [cytosol] + Phosphate [cytosol] + H+ [cytosol] + Ala-Leu [cytosol]. oligopeptide-transporting ATPase (EC 3.6.3.23, 3.A.1.5.-), encoded by NQ560_RS05220.
- L-Cysteate [extracellular space] + H2O [cytosol] + ATP [cytosol] -> L-Cysteate [cytosol] + ADP [cytosol] + Phosphate [cytosol] + H+ [cytosol]. cysteate transport via ABC system, encoded by saoX.
- gly-asp-L [extracellular space] + H2O [cytosol] + ATP [cytosol] -> ADP [cytosol] + Phosphate [cytosol] + H+ [cytosol] + gly-asp-L [cytosol]. oligopeptide-transporting ATPase (EC 3.6.3.23), encoded by NQ560_RS05220.
- Phosphate [extracellular space] + 3 Na+ [extracellular space] <-> Phosphate [cytosol] + 3 Na+ [cytosol]. phosphate transport in/out via three Na+ symporter (EC 2.A.58.-.-), encoded by NQ560_RS06810 or NQ560_RS13750.
- MOPS [extracellular space] + H2O [cytosol] + ATP [cytosol] -> MOPS [cytosol] + ADP [cytosol] + Phosphate [cytosol] + H+ [cytosol]. MOPS transport via ABC system, encoded by saoX.
- Sulfoacetate [extracellular space] + H2O [cytosol] + ATP [cytosol] -> Sulfoacetate [cytosol] + ADP [cytosol] + Phosphate [cytosol] + H+ [cytosol]. sulfoacetate transport via ABC system, encoded by saoX.
- gly-pro-L [extracellular space] + H2O [cytosol] + ATP [cytosol] -> ADP [cytosol] + Phosphate [cytosol] + H+ [cytosol] + gly-pro-L [cytosol]. Dipeptide transport via ABC system (gly-pro-L) (EC 3.A.1.5.-), encoded by NQ560_RS05220.
- Sulfate [extracellular space] + H+ [extracellular space] <-> Sulfate [cytosol] + H+ [cytosol]. sulfate transport in via proton symport (EC 2.A.53.-.-), encoded by NQ560_RS11835.
- Gly-Leu [extracellular space] + H2O [cytosol] + ATP [cytosol] -> ADP [cytosol] + Phosphate [cytosol] + H+ [cytosol] + Gly-Leu [cytosol]. Gly-Leu ABC transporters (EC 3.A.1.5.-), encoded by NQ560_RS05220.
- H2O [cytosol] + ATP [cytosol] + L-Isoleucine [extracellular space] -> ADP [cytosol] + Phosphate [cytosol] + H+ [cytosol] + L-Isoleucine [cytosol]. nonpolar-amino-acid-transporting ATPase (EC 3.6.3.22), encoded by NQ560_RS03435 or NQ560_RS03440 or NQ560_RS03430 or NQ560_RS03425 or NQ560_RS03445.
- BIOT [extracellular space] + H2O [cytosol] + ATP [cytosol] -> ADP [cytosol] + Phosphate [cytosol] + H+ [cytosol] + BIOT [cytosol]. Biotin ABC transporter, encoded by NQ560_RS04635 or NQ560_RS05065.
- Vitamin B12 [extracellular space] + H2O [cytosol] + ATP [cytosol] -> Vitamin B12 [cytosol] + ADP [cytosol] + Phosphate [cytosol] + H+ [cytosol]. Vitamin ABC transport, encoded by NQ560_RS10560 or NQ560_RS10570 or NQ560_RS10565.
- Choline [extracellular space] + H+ [extracellular space] <-> H+ [cytosol] + Choline [cytosol]. choline transport via proton symport (periplasm), encoded by NQ560_RS05685.
- gly-glu-L [extracellular space] + H2O [cytosol] + ATP [cytosol] -> ADP [cytosol] + Phosphate [cytosol] + H+ [cytosol] + gly-glu-L [cytosol]. Dipeptide transport via ABC system (gly-glu), encoded by NQ560_RS05220.
- L-Valine [extracellular space] + H+ [extracellular space] <-> H+ [cytosol] + L-Valine [cytosol]. L-valine transport in via proton symport, encoded by NQ560_RS04725.
- methanesulfonate [extracellular space] + H2O [cytosol] + ATP [cytosol] -> methanesulfonate [cytosol] + ADP [cytosol] + Phosphate [cytosol] + H+ [cytosol]. methanesulfonate transport via ABC system, encoded by saoX.
- Ala-Gln [extracellular space] + H2O [cytosol] + ATP [cytosol] -> ADP [cytosol] + Phosphate [cytosol] + H+ [cytosol] + Ala-Gln [cytosol]. oligopeptide-transporting ATPase (EC 3.6.3.23, 3.A.1.5.-), encoded by NQ560_RS05220.
- Uracil [extracellular space] + H+ [extracellular space] <-> H+ [cytosol] + Uracil [cytosol]. Uracil permease (EC 2.A.40.-.-), encoded by NQ560_RS10865 or uraA or uraA.
- met-L-ala-L [extracellular space] + H2O [cytosol] + ATP [cytosol] -> ADP [cytosol] + Phosphate [cytosol] + H+ [cytosol] + met-L-ala-L [cytosol]. Dipeptide transport via ABC system (met-ala) (EC 3.A.1.5.-), encoded by NQ560_RS05220.
- H2O [cytosol] + ATP [cytosol] + L-Valine [extracellular space] -> ADP [cytosol] + Phosphate [cytosol] + H+ [cytosol] + L-Valine [cytosol]. nonpolar-amino-acid-transporting ATPase (EC 3.6.3.22), encoded by NQ560_RS03435 or NQ560_RS03440 or NQ560_RS03430 or NQ560_RS03425 or NQ560_RS03445.
- gly-asn-L [extracellular space] + H2O [cytosol] + ATP [cytosol] -> gly-asn-L [cytosol] + ADP [cytosol] + Phosphate [cytosol] + H+ [cytosol]. Dipeptide transport via ABC system (gly-asn) (EC 3.A.1.5.-), encoded by NQ560_RS05220.
- Ala-His [extracellular space] + H2O [cytosol] + ATP [cytosol] -> ADP [cytosol] + Phosphate [cytosol] + H+ [cytosol] + Ala-His [cytosol]. oligopeptide-transporting ATPase (EC 3.6.3.23, 3.A.1.5.-), encoded by NQ560_RS05220.
- Calomide [extracellular space] + H2O [cytosol] + ATP [cytosol] -> ADP [cytosol] + Phosphate [cytosol] + H+ [cytosol] + Calomide [cytosol]. Adenosylcobalamin transport via ABC system (periplasm) (EC 3.6.3.33), encoded by NQ560_RS10570 or NQ560_RS10565 or NQ560_RS10560.
- H2O [cytosol] -> H2O [extracellular space]. H2Ot5, no gene assigned.
- Mg [extracellular space] + H2O [cytosol] + ATP [cytosol] -> Mg [cytosol] + ADP [cytosol] + Phosphate [cytosol] + H+ [cytosol]. Mg2+-importing ATPase (EC 3.6.3.2, 7.2.2.m), no gene assigned.
- fe3 [extracellular space] + H2O [cytosol] + ATP [cytosol] -> fe3 [cytosol] + ADP [cytosol] + Phosphate [cytosol] + H+ [cytosol]. ATP phosphohydrolase (ferric-ion-transporting) (EC 3.6.3.30, 7.2.2.e), no gene assigned.
- O2 [extracellular space] <-> O2 [cytosol]. O2 transport via diffusion, no gene assigned.
- CO2 [extracellular space] <-> CO2 [cytosol]. CO2 transporter via diffusion, no gene assigned.
- CoA [extracellular space] -> CoA [cytosol]. CoA transporter, no gene assigned.
- GTP [extracellular space] -> GTP [cytosol]. GTP transport via diffusion (extracellular to periplasm), no gene assigned.
- 7-8-Diaminononanoate [cytosol] + H+ [cytosol] -> H+ [extracellular space] + 7-8-Diaminononanoate [extracellular space]. Transport of 7,8-diaminononanoate, extracellular, no gene assigned.
- TTP [extracellular space] -> TTP [cytosol]. dTTP reversible uniport, no gene assigned.
- H2O [cytosol] + ATP [cytosol] + Heme [extracellular space] -> ADP [cytosol] + Phosphate [cytosol] + Heme [cytosol] + H+ [cytosol]. Heme transport via ABC system, no gene assigned.
- Zn2+ [extracellular space] + H+ [cytosol] + K+ [cytosol] -> Zn2+ [cytosol] + H+ [extracellular space] + K+ [extracellular space]. ZN2t4, no gene assigned.
- L-Tryptophan [extracellular space] + H+ [extracellular space] -> L-Tryptophan [cytosol] + H+ [cytosol]. L-tryptophan transport in via proton symport (EC 2.A.3.1.-), no gene assigned.
- Mn2+ [extracellular space] + H+ [extracellular space] -> Mn2+ [cytosol] + H+ [cytosol]. manganese transport in via proton symport (EC 2.A.55.-.-), no gene assigned.
- H+ [extracellular space] + 8-Amino-7-oxononanoate [extracellular space] -> H+ [cytosol] + 8-Amino-7-oxononanoate [cytosol]. Transport of 8-amino-7-oxononanoate, extracellular, no gene assigned.
- dATP [extracellular space] -> dATP [cytosol]. Dinucleoside transport (dATP), no gene assigned.
- H+ [extracellular space] + Folate [extracellular space] -> H+ [cytosol] + Folate [cytosol]. folate transport via proton simport, no gene assigned.
- 1,2-Diacyl-sn-glycerol dioctadecanoyl [extracellular space] -> 1,2-Diacyl-sn-glycerol dioctadecanoyl [cytosol]. 1,2 diacylglycerol transport via flipping (periplasm to cytoplasm, n-C18:0), no gene assigned.
- H2O [cytosol] + ATP [cytosol] + GSH [extracellular space] -> ADP [cytosol] + Phosphate [cytosol] + GSH [cytosol] + H+ [cytosol]. Reduced glutathione via ABC system (periplasm) (EC 7.4.2.i), no gene assigned.
- H+ [cytosol] + 2 Cl- [extracellular space] -> H+ [extracellular space] + 2 Cl- [cytosol]. Chloride/proton antiport, no gene assigned.
- 2 H+ [cytosol] + Mg [extracellular space] -> 2 H+ [extracellular space] + Mg [cytosol]. magnesium (Mg+2) transport in/out via proton antiport (periplasm), no gene assigned.
- H+ [cytosol] + fe3 [extracellular space] -> H+ [extracellular space] + fe3 [cytosol]. TRANS-RXNBWI-115525, no gene assigned.
- H2O [cytosol] + Ornithine [extracellular space] + ATP [cytosol] -> Phosphate [cytosol] + Ornithine [cytosol] + ADP [cytosol] + H+ [cytosol]. ornithine transport via ABC system (EC 3.6.3.21), encoded by NQ560_RS09170.
- L-Arginine [extracellular space] + Ornithine [cytosol] <-> L-Arginine [cytosol] + Ornithine [extracellular space]. arginine/ornithine antiporter (periplasm), encoded by NQ560_RS14445.
- Cu2+ [extracellular space] + H2O [cytosol] + ATP [cytosol] -> Cu2+ [cytosol] + ADP [cytosol] + Phosphate [cytosol] + H+ [cytosol]. Copper transport via ABC system, encoded by NQ560_RS08320 or NQ560_RS02495 or NQ560_RS11525 or NQ560_RS11535.
- H2O [cytosol] + ATP [cytosol] + Cu2+ [cytosol] -> ADP [cytosol] + Phosphate [cytosol] + Cu2+ [extracellular space] + H+ [cytosol]. Copper-transporting ATPase (EC 3.6.3.-, 3.6.3.4, 3.A.3.-.-), encoded by NQ560_RS08320 or NQ560_RS02495 or NQ560_RS11525 or NQ560_RS11535.
- cytochrome-aa-red [cytosol] + 0.5 O2 [cytosol] + 4 H+ [cytosol] -> cytochrome-aa-ox [cytosol] + H2O [cytosol] + 2 H+ [extracellular space]. cytochrome-aa oxidase (2 protons translocated), no gene assigned.
- Menaquinol 8 [cytosol] + cytochrome-aa-ox [cytosol] -> 2 H+ [extracellular space] + Menaquinone 8 [cytosol] + cytochrome-aa-red [cytosol]. cytochrome-aa reductase (menaquinol: 2 protons), no gene assigned.

Genes: WP_227087323.1, NQ560_RS09170, NQ560_RS12425, NQ560_RS12455, NQ560_RS12450, NQ560_RS12445, NQ560_RS08320, NQ560_RS02495, NQ560_RS11525, NQ560_RS11535, NQ560_RS09785, NQ560_RS05220, ptsP, NQ560_RS07200, putP, NQ560_RS10560, NQ560_RS10570, NQ560_RS10565, NQ560_RS09875, NQ560_RS08605, NQ560_RS11730, NQ560_RS10625, NQ560_RS04655, NQ560_RS03430, NQ560_RS03425, NQ560_RS03445, NQ560_RS03435, NQ560_RS03440, NQ560_RS04725, NQ560_RS08745, NQ560_RS14445, NQ560_RS08370, NQ560_RS08365, NQ560_RS08375, NQ560_RS13210, NQ560_RS08380, NQ560_RS13215, saoX, NQ560_RS10420, trkA, pnuC, NQ560_RS15380, NQ560_RS12935, NQ560_RS05015, NQ560_RS15110, NQ560_RS04260, pstA, NQ560_RS01545, pstC, NQ560_RS01555, NQ560_RS06805, NQ560_RS02075, NQ560_RS01540, pstB, NQ560_RS08980, NQ560_RS08990, NQ560_RS08985, NQ560_RS05685, NQ560_RS05405, NQ560_RS15465, NQ560_RS00090, NQ560_RS13205, NQ560_RS00095, NQ560_RS13200, NQ560_RS07030, NQ560_RS05295, NQ560_RS10865, NQ560_RS03420, NQ560_RS11215, NQ560_RS09155, NQ560_RS09150, NQ560_RS10990, feoB, NQ560_RS04490, NQ560_RS14345, NQ560_RS07730, NQ560_RS11785, NQ560_RS07725, NQ560_RS14340, NQ560_RS11780, NQ560_RS04495, NQ560_RS10835, NQ560_RS03850, NQ560_RS01945, NQ560_RS10935, NQ560_RS13155, NQ560_RS13235, NQ560_RS09870, NQ560_RS00840, NQ560_RS06810, NQ560_RS13750, NQ560_RS11835, NQ560_RS04635, NQ560_RS05065, uraA